Vitamin B2 metabolism in Bacillus atrophaeus 1013 2
Subsystem of AGORA2 Bacillus atrophaeus 1013 2, a genome-scale metabolic model of Bacillus atrophaeus 1013 2, version 2.01. It holds 12 reactions and 17 genes.

- D-ribulose 5-phosphate(2-) → 3,4-dihydroxy-2-butanone 4-phosphate + Formate + H+ in the cytosol. 3,4-Dihydroxy-2-butanone-4-phosphate synthase (EC 4.1.99.12), encoded by 723889.3.408_6.peg.
- 4-(1-D-Ribitylamino)-5-aminouracil + 3,4-dihydroxy-2-butanone 4-phosphate → 6,7-Dimethyl-8-(1-D-ribityl)lumazine + 2 H2O + phosphate in the cytosol. riboflavin synthase (EC 2.5.1.9), encoded by 723889.3.409_8.peg.
- 2 6,7-Dimethyl-8-(1-D-ribityl)lumazine → 4-(1-D-Ribitylamino)-5-aminouracil + Riboflavin in the cytosol. riboflavin synthase (EC 2.5.1.9), encoded by 723889.3.407_10.peg.
- ATP + Riboflavin → ADP + FMN + H+ in the cytosol. Riboflavin Kinase (EC 2.7.1.26), encoded by 723889.3.2771_17_19.peg.
- ATP + FMN + H+ → FAD + Diphosphate in the cytosol. FMN Adenylyltransferase (EC 2.7.7.2), encoded by 723889.3.2771_17_19.peg.
- 2,5-Diamino-6-(ribosylamino)-4-(3H)-pyrimidinone 5-phosphate + H2O + H+ → 5-Amino-6-(5-phosphoribosylamino)uracil + Ammonium in the cytosol. diaminohydroxyphosphoribosylaminopryrimidine deaminase (25drapp) (EC 3.5.4.26), encoded by 723889.3.406_2_5.peg.
- 5-Amino-6-(5-phosphoribosylamino)uracil + H+ + NADPH → 5-Amino-6-(5-phosphoribitylamino)uracil + NADP+ in the cytosol. 5-amino-6-(5-phosphoribosylamino)uracil reductase (EC 1.1.1.193), encoded by 723889.3.406_2_5.peg.
- 4 Fe2+ + 4 H+ + O2 → 4 Fe3+ + 2 H2O in the cytosol. Ferroxidase (EC 1.16.3.1), encoded by BATR132_RS14775 or BATR132_RS09485.
- GTP + 3 H2O → 2,5-Diamino-6-hydroxy-4-(5-phosphoribosylamino)-pyrimidine + Formate + 2 H+ + Diphosphate in the cytosol. GTP cyclohydrolase II (EC 3.5.4.25), encoded by 723889.3.408_6.peg.
- 2,5-Diamino-6-hydroxy-4-(5-phosphoribosylamino)-pyrimidine + H2O + H+ → 5-Amino-6-(5-phosphoribosylamino)uracil + Ammonium in the cytosol. diaminohydroxyphosphoribosylaminopyrimidine deaminase (EC 3.5.4.26), encoded by (BATR132_RS01985 and BATR132_RS01985) or BATR132_RS11180.
- ATP + GTP → AMP + Guanosine 3-diphosphate 5-triphosphate + H+ in the cytosol. GTP diphosphokinase (EC 2.7.6.5), encoded by BATR132_RS00050 or (BATR132_RS03450 or WP_003327567.1 or BATR132_RS05220 or relA or ywaC).
- H2O + NMN → phosphate + N-Ribosylnicotinamide in the cytosol. 5-Nucleotidase (dTMP) (EC 3.1.3.35, 3.1.3.5, 3.1.3.89), encoded by BATR132_RS04655 or BATR132_RS18225.